2,5-xylenol and 3,5-xylenol degradation in an organism or community that the file does not name
Subsystem of C_acetobutylicum (DriesClose/Validation-PaRMMoSaHN), a genome-scale metabolic model of an organism or community that the file does not name. It holds 7 reactions and 6 genes.

1. cyclohexanol:NAD+ oxidoreductase, EC 1.1.1.245
   H+ + NADH + Cyclohexanone <=> NAD + Hexalin  (cytosol)
   Genes: BCPNCO_18240
   KEGG R02229; MetaNetX MNXR107392

2. Phenylethylalcohol:NAD+ oxidoreductase, EC 1.1.1.1
   NAD + 2-phenylethanol <=> H+ + NADH + alpha-Tolualdehyde  (cytosol)
   Genes: BCPNCO_17245 or BCPNCO_19285 or BCPNCO_19935
   KEGG R02611; MetaNetX MNXR95722

3. (R)-2-Methylmalate hydro-lyase, EC 4.2.1.35
   D-Citramalate <=> H2O + Citraconate  (cytosol)
   Genes: BCPNCO_05140 or BCPNCO_16185
   KEGG R03896; MetaNetX MNXR108509

4. 4-Hydroxyphenylethanol:NAD+ oxidoreductase, EC 1.1.1.1
   NAD + Tyrosol <=> H+ + NADH + 4-Hydroxyphenylacetaldehyde  (cytosol)
   Genes: BCPNCO_17245 or BCPNCO_19285 or BCPNCO_19935
   KEGG R04304; MetaNetX MNXR108795

5. p-Methylbenzaldehyde:NADP+ oxidoreductase, EC 1.2.1.28
   H2O + NADP + p-Tolualdehyde <=> 2 H+ + NADPH + Toluate  (cytosol)
   KEGG R05289; MetaNetX MNXR109459

6. rxn03934, EC 1.2.1.28
   H2O + NADP + o-Tolualdehyde <=> 2 H+ + NADPH + o-Toluate  (cytosol)
   KEGG R05663; MetaNetX MNXR109745

7. rxn03935, EC 1.2.1.28
   H2O + NADP + m-Tolualdehyde <=> 2 H+ + NADPH + m-toluate  (cytosol)
   KEGG R05664; MetaNetX MNXR109746

Genes: BCPNCO_18240, BCPNCO_17245, BCPNCO_19285, BCPNCO_19935, BCPNCO_05140, BCPNCO_16185